Cardiolipin Biosynthesis CL(i-15:0/i-15:0/i-22:0/i-22:0) (PW453105)

Organism: Homo sapiens
Category: Metabolic

Reactions among these elements
1. Dihydroxyacetone phosphate + NADH => Glycerol 3-phosphate + NAD; catalyst: Glycerol-3-phosphate dehydrogenase [NAD(+)], cytoplasmic (GPD1)
2. Isopentadecanoyl-CoA + Glycerol 3-phosphate => Coenzyme A + LysoPA(i-15:0/0:0); catalyst: Glycerol-3-phosphate acyltransferase

Proteins
Glycerol-3-phosphate dehydrogenase [NAD(+)], cytoplasmic (GPD1, P21695); 1-Acyl-sn-glycerol-3-phosphate acyltransferase epsilon (AGPAT5, Q9NUQ2); Phosphatidate cytidylyltransferase 2 (CDS2, O95674); CDP-diacylglycerol--glycerol-3-phosphate 3-phosphatidyltransferase, mitochondrial (PGS1, Q32NB8); Phosphatidylglycerophosphatase and protein-tyrosine phosphatase 1 (PTPMT1, Q8WUK0); Cardiolipin synthase (CRLS1, Q9UJA2); Glycerol-3-phosphate acyltransferase

Genes in the diagram
GPAM

Metabolites
CDP-DG(i-15:0/i-15:0); CDP-DG(i-22:0/i-22:0); Coenzyme A; Cytidine monophosphate; Cytidine triphosphate; Dihydroxyacetone phosphate; Glycerol 3-phosphate; Hydrogen Ion; Isopentadecanoyl-CoA; LysoPA(i-15:0/0:0); NAD; NADH; PA(i-15:0/i-15:0); PG(16:0/16:0); Phosphate; Pyrophosphate; Water

Description
Cardiolipin (CL) is an important component of the inner mitochondrial membrane where it constitutes about 20% of the total lipid composition. It is essential for the optimal function of numerous enzymes that are involved in mitochondrial energy metabolism (Wikipedia). Cardiolipin biosynthesis occurs mainly in the mitochondria, but there also exists an alternative synthesis route for CDP-diacylglycerol that takes place in the endoplasmic reticulum. This second route may supplement this pathway. All membrane-localized enzymes are coloured dark green in the image. First, dihydroxyacetone phosphate (or glycerone phosphate) from glycolysis is used by the cytosolic enzyme glycerol-3-phosphate dehydrogenase [NAD(+)] to synthesize sn-glycerol 3-phosphate. Second, the mitochondrial outer membrane enzyme glycerol-3-phosphate acyltransferase esterifies an acyl-group to the sn-1 position of sn-glycerol 3-phosphate to form 1-acyl-sn-glycerol 3-phosphate (lysophosphatidic acid or LPA). Third, the enzyme 1-acyl-sn-glycerol-3-phosphate acyltransferase converts LPA into phosphatidic acid (PA or 1,2-diacyl-sn-glycerol 3-phosphate) by esterifying an acyl-group to the sn-2 position of the glycerol backbone. PA is then transferred to the inner mitochondrial membrane to continue cardiolipin synthesis. Fourth, magnesium-dependent phosphatidate cytidylyltransferase catalyzes the conversion of PA into CDP-diacylglycerol. Fifth, CDP-diacylglycerol--glycerol-3-phosphate 3-phosphatidyltransferase synthesizes phosphatidylglycerophosphate (PGP). Sixth, phosphatidylglycerophosphatase and protein-tyrosine phosphatase dephosphorylates PGP to form phosphatidylglycerol (PG). Last, cardiolipin synthase catalyzes the synthesis of cardiolipin by transferring a phosphatidyl group from a second CDP-diacylglycerol to PG. It requires a divalent metal cation cofactor.

References
PMID 16678169, PMID 21173190, PMID 22409430, PMID 18238778, PMID 16460752